One subsystem of SRR22360819_bin.13 (ParkinsonLab/Chicken_microbiome), a genome-scale metabolic model of an organism or community that the file does not name: 6 reactions and 2 genes.

1. Acetaldehyde:NAD+ oxidoreductase, EC 1.2.1.3, 1.1.1.70
   H2O + NAD + Acetaldehyde -> 2 H+ + Acetate + NADH  (cytosol)
   Genes: k141_161366_23903_22527

2. 3-aminopropanal:NAD+ oxidoreductase, EC 1.2.1.3, 1.1.1.70
   2 H+ + NADH + beta-Alanine <-> H2O + NAD + 3-Aminopropanal  (cytosol)
   Genes: k141_161366_23903_22527

3. Glycerol:NAD+ oxidoreductase, EC 1.1.1.21, 1.1.1.139
   NAD + Glycerol <-> H+ + NADH + D-Glyceraldehyde  (cytosol)
   Genes: k141_126680_18024_18836

4. 3,4-Dihydroxyphenylacetaldehyde:NAD+ oxidoreductase, EC 1.2.1.3, 1.1.1.70
   H2O + NAD + Protocatechuatealdehyde <-> 2 H+ + NADH + Homoprotocatechuate  (cytosol)
   Genes: k141_161366_23903_22527

5. 3,4-Dihydroxymandelaldehyde:NAD+ oxidoreductase, EC 1.2.1.3, 1.1.1.70
   H2O + NAD + 3,4-Dihydroxymandelaldehyde <-> 2 H+ + NADH + Dihydroxymandelic acid  (cytosol)
   Genes: k141_161366_23903_22527

6. 3-Methoxy-4-hydroxyphenylglycolaldehyde:NAD+ oxidoreductase, EC 1.2.1.3, 1.1.1.70
   H2O + NAD + 3-Methoxy-4-hydroxyphenylglycolaldehyde <-> 2 H+ + NADH + Vanillylmandelic acid  (cytosol)
   Genes: k141_161366_23903_22527

Subsystem: L-tryptophan degradation V (side chain pathway)